blankName (saracardoso/Metabolic_Models): Bile acid recycling
Organism: Homo sapiens
33 reactions and 16 genes.

1. MAR01847, EC 3.1.6.2
   H2O + sulfoglycolithocholate -> glycolithocholate + H+ + sulfate  (cytosol)
   Genes: STS
   Evidence: PMID 1606923, 10049998 Closed in the default model.

2. MAR01848, EC 6.2.1.7
   AMP + choloyl-CoA + PPi -> ATP + cholate + CoA  (endoplasmic reticulum)
   Genes: SLC27A5 or SLC27A2
   Evidence: PMID 10749848, 10884298, 438652
   Rhea 23535, 23532; KEGG R02794; MetaNetX MNXR105352, MNXR107728 Closed in the default model.

3. MAR01875
   cholate [extracellular] + GSH [cytosol] + HCO3- [cytosol] -> cholate [cytosol] + GSH [extracellular] + HCO3- [extracellular]
   Genes: SLC7A9 or SLCO1A2 or SLCO1B3
   Evidence: PMID 11076394, 11076396, 14579113
   MetaNetX MNXR106036 Closed in the default model.

4. MAR01882
   cholate [extracellular] + HCO3- [cytosol] + S-glutathionyl-ethacrynic acid [cytosol] <-> cholate [cytosol] + HCO3- [extracellular] + S-glutathionyl-ethacrynic acid [extracellular]
   Genes: SLC7A9 or SLCO1A2 or SLCO1B3
   Evidence: PMID 11076394, 11076396, 14579113
   MetaNetX MNXR106050

5. MAR01886
   chenodiol [extracellular] + glutathionyl-leukotriene C4 [cytosol] + HCO3- [cytosol] <-> chenodiol [cytosol] + glutathionyl-leukotriene C4 [extracellular] + HCO3- [extracellular]
   Genes: SLC7A9 or SLCO1A2 or SLCO1B3
   Evidence: PMID 11076394, 11076396, 14579113
   MetaNetX MNXR106054

6. MAR01853
   ATP [cytosol] + chenodiol [cytosol] + H2O [cytosol] -> ADP [cytosol] + chenodiol [extracellular] + H+ [cytosol] + Pi [cytosol]
   Genes: ABCC2 or ABCC1
   Evidence: PMID 14716480, 15209530, 15297262
   MetaNetX MNXR105414 Closed in the default model.

7. MAR01864
   chenodiol [extracellular] + 2 Na+ [extracellular] -> chenodiol [cytosol] + 2 Na+ [cytosol]
   Genes: SLC10A1 or SLC10A2
   Evidence: PMID 11076396, 11819755, 17404808, 6384004
   MetaNetX MNXR105478 Closed in the default model.

8. MAR01887
   chenodiol [extracellular] + HCO3- [cytosol] + S-glutathionyl-2-4-dinitrobenzene [cytosol] -> chenodiol [cytosol] + HCO3- [extracellular] + S-glutathionyl-2-4-dinitrobenzene [extracellular]
   Genes: SLC7A9 or SLCO1A2 or SLCO1B3
   Evidence: PMID 11076394, 11076396, 14579113
   MetaNetX MNXR106055 Closed in the default model.

9. MAR01888
   chenodiol [extracellular] + HCO3- [cytosol] + S-glutathionyl-ethacrynic acid [cytosol] -> chenodiol [cytosol] + HCO3- [extracellular] + S-glutathionyl-ethacrynic acid [extracellular]
   Genes: SLC7A9 or SLCO1A2 or SLCO1B3
   Evidence: PMID 11076394, 11076396, 14579113
   MetaNetX MNXR106056 Closed in the default model.

10. MAR01880
   cholate [extracellular] + glutathionyl-leukotriene C4 [cytosol] + HCO3- [cytosol] -> cholate [cytosol] + glutathionyl-leukotriene C4 [extracellular] + HCO3- [extracellular]
   Genes: SLC7A9 or SLCO1A2 or SLCO1B3
   Evidence: PMID 11076394, 11076396, 14579113
   MetaNetX MNXR106048 Closed in the default model.

11. MAR01881
   cholate [extracellular] + HCO3- [cytosol] + S-glutathionyl-2-4-dinitrobenzene [cytosol] -> cholate [cytosol] + HCO3- [extracellular] + S-glutathionyl-2-4-dinitrobenzene [extracellular]
   Genes: SLC7A9 or SLCO1A2 or SLCO1B3
   Evidence: PMID 11076394, 11076396, 14579113
   MetaNetX MNXR106049 Closed in the default model.

12. MAR01896
   ATP [cytosol] + bilirubin-bisglucuronoside [cytosol] + H2O [cytosol] -> ADP [cytosol] + bilirubin-bisglucuronoside [extracellular] + H+ [cytosol] + Pi [cytosol]
   Genes: ABCC2 or ABCC1 or ABCC3
   Evidence: PMID 16983557, 16847695
   MetaNetX MNXR96252 Closed in the default model.

13. MAR01862
   glycocholate [extracellular] + Na+ [extracellular] -> glycocholate [cytosol] + Na+ [cytosol]
   Genes: SLC10A1 or SLC10A2
   Evidence: PMID 15297262 Closed in the default model.

14. MAR01868
   ATP [cytosol] + glycocholate [cytosol] + H2O [cytosol] -> ADP [cytosol] + glycocholate [extracellular] + H+ [cytosol] + Pi [cytosol]
   Genes: ABCB11 or ABCC3 or ABCC4 or SLC51A or SLC51B or ABCC11
   Evidence: PMID 12663868, 17404808, 11076396
   Rhea 50057, 50056; MetaNetX MNXR100072 Closed in the default model.

15. MAR01863
   glycocholate [extracellular] + 2 Na+ [extracellular] -> glycocholate [cytosol] + 2 Na+ [cytosol]
   Genes: SLC10A1 or SLC10A2
   Evidence: PMID 11076396, 11819755, 17404808, 6384004
   MetaNetX MNXR100071 Closed in the default model.

16. MAR01876
   glycocholate [extracellular] + GSH [cytosol] + HCO3- [cytosol] -> glycocholate [cytosol] + GSH [extracellular] + HCO3- [extracellular]
   Genes: SLC7A9 or SLCO1A2 or SLCO1B3
   Evidence: PMID 11076394, 11076396, 14579113
   MetaNetX MNXR106037 Closed in the default model.

17. MAR01883
   glutathionyl-leukotriene C4 [cytosol] + glycocholate [extracellular] + HCO3- [cytosol] -> glutathionyl-leukotriene C4 [extracellular] + glycocholate [cytosol] + HCO3- [extracellular]
   Genes: SLC7A9 or SLCO1A2 or SLCO1B3
   Evidence: PMID 11076394, 11076396, 14579113
   MetaNetX MNXR106051 Closed in the default model.

18. MAR01884
   glycocholate [extracellular] + HCO3- [cytosol] + S-glutathionyl-2-4-dinitrobenzene [cytosol] -> glycocholate [cytosol] + HCO3- [extracellular] + S-glutathionyl-2-4-dinitrobenzene [extracellular]
   Genes: SLC7A9 or SLCO1A2 or SLCO1B3
   Evidence: PMID 11076394, 11076396, 14579113
   MetaNetX MNXR106052 Closed in the default model.

19. MAR01885
   glycocholate [extracellular] + HCO3- [cytosol] + S-glutathionyl-ethacrynic acid [cytosol] -> glycocholate [cytosol] + HCO3- [extracellular] + S-glutathionyl-ethacrynic acid [extracellular]
   Genes: SLC7A9 or SLCO1A2 or SLCO1B3
   Evidence: PMID 11076394, 11076396, 14579113
   MetaNetX MNXR106053 Closed in the default model.

20. MAR01865
   2 Na+ [extracellular] + taurocholate [extracellular] -> 2 Na+ [cytosol] + taurocholate [cytosol]
   Genes: SLC10A1 or SLC10A2
   Evidence: PMID 11076396, 11819755, 17404808, 6384004
   MetaNetX MNXR104743 Closed in the default model.

21. MAR01870
   ATP [cytosol] + H2O [cytosol] + taurocholate [cytosol] -> ADP [cytosol] + H+ [cytosol] + Pi [cytosol] + taurocholate [extracellular]
   Genes: ABCB11 or ABCC3 or ABCC4 or SLC51A or SLC51B or ABCC11
   Evidence: PMID 12663868, 17404808, 11076396
   Rhea 50053, 50052; MetaNetX MNXR104744 Closed in the default model.

22. MAR01877
   GSH [cytosol] + HCO3- [cytosol] + taurocholate [extracellular] -> GSH [extracellular] + HCO3- [extracellular] + taurocholate [cytosol]
   Genes: SLC7A9 or SLCO1A2 or SLCO1B3
   Evidence: PMID 11076394, 11076396, 14579113
   MetaNetX MNXR106038 Closed in the default model.

23. MAR01889
   glutathionyl-leukotriene C4 [cytosol] + HCO3- [cytosol] + taurocholate [extracellular] -> glutathionyl-leukotriene C4 [extracellular] + HCO3- [extracellular] + taurocholate [cytosol]
   Genes: SLC7A9 or SLCO1A2 or SLCO1B3
   Evidence: PMID 11076394, 11076396, 14579113
   MetaNetX MNXR106057 Closed in the default model.

24. MAR01890
   HCO3- [cytosol] + S-glutathionyl-2-4-dinitrobenzene [cytosol] + taurocholate [extracellular] -> HCO3- [extracellular] + S-glutathionyl-2-4-dinitrobenzene [extracellular] + taurocholate [cytosol]
   Genes: SLC7A9 or SLCO1A2 or SLCO1B3
   Evidence: PMID 11076394, 11076396, 14579113
   MetaNetX MNXR106058 Closed in the default model.

25. MAR01891
   HCO3- [cytosol] + S-glutathionyl-ethacrynic acid [cytosol] + taurocholate [extracellular] -> HCO3- [extracellular] + S-glutathionyl-ethacrynic acid [extracellular] + taurocholate [cytosol]
   Genes: SLC7A9 or SLCO1A2 or SLCO1B3
   Evidence: PMID 11076394, 11076396, 14579113
   MetaNetX MNXR106059 Closed in the default model.

26. MAR01866
   2 Na+ [extracellular] + taurochenodeoxycholate [extracellular] -> 2 Na+ [cytosol] + taurochenodeoxycholate [cytosol]
   Genes: SLC10A1 or SLC10A2
   Evidence: PMID 11076396, 11819755, 17404808, 6384004
   MetaNetX MNXR105479 Closed in the default model.

27. MAR01872
   ATP [cytosol] + H2O [cytosol] + taurochenodeoxycholate [cytosol] -> ADP [cytosol] + H+ [cytosol] + Pi [cytosol] + taurochenodeoxycholate [extracellular]
   Genes: ABCB11 or ABCC1 or ABCC3 or ABCC4 or SLC51A or SLC51B
   Evidence: PMID 12663868, 17404808, 11076396
   Rhea 50065, 50064 Closed in the default model.

28. MAR01879
   GSH [cytosol] + HCO3- [cytosol] + taurochenodeoxycholate [extracellular] -> GSH [extracellular] + HCO3- [extracellular] + taurochenodeoxycholate [cytosol]
   Genes: SLC7A9 or SLCO1A2 or SLCO1B3
   Evidence: PMID 11076394, 11076396, 14579113
   MetaNetX MNXR106039 Closed in the default model.

29. MAR01892
   glutathionyl-leukotriene C4 [cytosol] + HCO3- [cytosol] + taurochenodeoxycholate [extracellular] -> glutathionyl-leukotriene C4 [extracellular] + HCO3- [extracellular] + taurochenodeoxycholate [cytosol]
   Genes: SLC7A9 or SLCO1A2 or SLCO1B3
   Evidence: PMID 11076394, 11076396, 14579113
   MetaNetX MNXR106060 Closed in the default model.

30. MAR01893
   HCO3- [cytosol] + S-glutathionyl-2-4-dinitrobenzene [cytosol] + taurochenodeoxycholate [extracellular] -> HCO3- [extracellular] + S-glutathionyl-2-4-dinitrobenzene [extracellular] + taurochenodeoxycholate [cytosol]
   Genes: SLC7A9 or SLCO1A2 or SLCO1B3
   Evidence: PMID 11076394, 11076396, 14579113
   MetaNetX MNXR106061 Closed in the default model.

31. MAR01894
   HCO3- [cytosol] + S-glutathionyl-ethacrynic acid [cytosol] + taurochenodeoxycholate [extracellular] -> HCO3- [extracellular] + S-glutathionyl-ethacrynic acid [extracellular] + taurochenodeoxycholate [cytosol]
   Genes: SLC7A9 or SLCO1A2 or SLCO1B3
   Evidence: PMID 11076394, 11076396, 14579113
   MetaNetX MNXR106062 Closed in the default model.

32. MAR01867
   glycochenodeoxycholate [extracellular] + 2 Na+ [extracellular] -> glycochenodeoxycholate [cytosol] + 2 Na+ [cytosol]
   Genes: SLC10A1 or SLC10A2
   Evidence: PMID 11076396, 11819755, 17404808, 6384004
   MetaNetX MNXR105480 Closed in the default model.

33. MAR01874
   ATP [cytosol] + glycochenodeoxycholate [cytosol] + H2O [cytosol] -> ADP [cytosol] + glycochenodeoxycholate [extracellular] + H+ [cytosol] + Pi [cytosol]
   Genes: ABCB11 or ABCC3 or ABCC4 or SLC51A or SLC51B
   Evidence: PMID 12663868, 17404808, 11076396
   Rhea 50061, 50060 Closed in the default model.

Genes: STS, SLC27A5, SLC27A2, ABCC2, ABCC1, SLC10A1, SLC10A2, ABCB11, ABCC3, ABCC4, SLC51A, SLC51B, ABCC11, SLC7A9, SLCO1A2, SLCO1B3